AGORA2 Escherichia coli KTE42: Miscellaneous
Organism: Escherichia coli KTE42
15 reactions and 29 genes.

1. ADP:alpha-D-aldose-1-phosphate adenylyltransferase (AAPAT)
   ADP + beta-L-Aldose 1-phosphate <=> ADP-aldose + phosphate  (cytosol)
   Genes: WP_001090361.1

2. Amide hydrolase (AMDH)
   Amide + H2O <=> R total + Ammonium  (cytosol)
   Genes: WGE_RS21020 or WP_001298964.1

3. cyclic 2,3-diphosphoglycerate synthase (CSDPGS)
   2,3-bisphosphonato-D-glycerate(5-) + ATP + H+ <=> ADP + Cyclic 2,3-bisphospho-D-glycerate + phosphate  (cytosol)
   Genes: WP_001219242.1 or WGE_RS05580

4. D-Glyceraldehyde 3-phosphate phosphatase (GLYALDPP)
   L-arginine + Glyceraldehyde 3-phosphate <=> H+ + L-N2-(2-Carboxyethyl)arginine + phosphate  (cytosol)
   Genes: WGE_RS03260 or WP_000357272.1

5. Carboxylic Acid Dissociation (H2CO3D), EC 4.2.1.1
   CO2 + H2O <=> H+ + Bicarbonate  (cytosol)
   Genes: WGE_RS16890 or WGE_RS18215 or WP_000651599.1 or WP_000658652.1
   MetaNetX MNXR2856

6. Peptidylproline Cis-Trans-Isomerase (HMR_9492), EC 5.2.1.8
   Peptidylproline-(Omega=0) <=> Peptidylproline-(Omega=180)  (cytosol)
   Genes: WP_000861334.1
   Rhea 16240; KEGG R04273

7. Aminoacyl-tRNA Aminoacylhydrolase (HMR_9522), EC 3.1.1.29
   N-Substituted-Aminoacyl-tRNA + H2O => N-Substituted-Amino-Acid + tRNA  (cytosol)
   Genes: WGE_RS00165
   Rhea 54451; KEGG R04238

8. S-Adenosyl-L-Methionine:2- (3-Carboxy-3-Aminopropyl)-L-Histidine Methyltransferase (HMR_9549), EC 2.1.1.98
   Peptide-2-[3-Carboxy-3-(Methylammonio)Propyl]-L-Histidine + S-Adenosyl-L-homocysteine + H+ <=> Peptide-2-(3-Carboxy-3-Aminopropyl)-L-Histidine + S-Adenosyl-L-methionine  (cytosol)
   Genes: WP_000068701.1
   Rhea 36422; KEGG R04481

9. alcohol:NAD+ oxidoreductase (OHNADOR)
   2-Hydroxymethylnaphthalene + NAD+ <=> 2-Naphthaldehyde + H+ + NADH  (cytosol)
   Genes: WGE_RS16950 or WP_001058802.1 or WP_000741518.1 or WGE_RS12735 or WGE_RS24550 or WGE_RS11700 or WGE_RS01305 or WGE_RS19485

10. alcohol:NAD+ oxidoreductase (OHOR)
   1-Hydroxymethylnaphthalene + NAD+ <=> 1-Naphthaldehyde + H+ + NADH  (cytosol)
   Genes: WGE_RS01305 or WGE_RS19485 or WGE_RS16950 or WP_001058802.1 or WGE_RS24550 or WGE_RS11700 or WP_000741518.1 or WGE_RS12735

11. NAD+:peptide-diphthamide N-(ADP-D-ribosyl)transferase (PDT)
   NAD+ + Peptide diphthamide <=> H+ + Nicotinamide + Peptide N-(ADP-D-ribosyl)diphthamide  (cytosol)
   Genes: WP_000477828.1 or WGE_RS18920

12. primary_alcohol:NAD+ oxidoreductase (POHNADOR)
   Primary alcohol + NAD+ <=> Aldehyde + H+ + NADH  (cytosol)
   Genes: WGE_RS12735 or WP_000741518.1 or WGE_RS11700 or WGE_RS24550 or WP_001058802.1 or WGE_RS16950 or WGE_RS19485 or WGE_RS01305

13. [Acetyl-CoA carboxylase] phosphate phosphohydrolase (PPH)
   [Acetyl-CoA carboxylase] phosphate + H2O <=> [Acetyl-CoA carboxylase] + H+ + phosphate  (cytosol)
   Genes: WP_000460412.1 or WP_000057871.1

14. Peroxidase (Multiple Substrates) (PRDX), EC 1.11.1.21, 1.11.1.6, 1.11.1.7
   Hydrogen peroxide + methanol => formaldehyde + 2 H2O  (cytosol)
   Genes: (WGE_RS21110 or WGE_RS10290) or (WP_050488295.1 or WGE_RS21110)
   Rhea 30694; KEGG R00602; MetaNetX MNXR103159

15. Secondary_alcohol:NAD+ oxidoreductase (SOHOR)
   Secondary alcohol + NAD+ <=> H+ + Ketone + NADH  (cytosol)
   Genes: WGE_RS01305 or WGE_RS19485 or WP_001058802.1 or WGE_RS16950 or WP_000741518.1 or WGE_RS12735 or WGE_RS24550 or WGE_RS11700